One subsystem of AGORA2 Stenotrophomonas maltophilia AU12 09, a genome-scale metabolic model of Stenotrophomonas maltophilia AU12 09, version 2.01: 8 reactions and 9 genes.

1. 4-amino-5-hydroxymethyl-2-methylpyrimidine synthetase
   5-amino-1-(5-phospho-D-ribosyl)imidazole + H2O -> 4-Amino-5-hydroxymethyl-2-methylpyrimidine + glycolaldehyde + 0.5 O2 + phosphate  (cytosol)
   Genes: C405_RS05645

2. hydroxymethylpyrimidine kinase (ATP), EC 2.7.1.49
   4-Amino-5-hydroxymethyl-2-methylpyrimidine + ATP -> 4-Amino-2-methyl-5-phosphomethylpyrimidine + ADP + H+  (cytosol)
   Genes: C405_RS14445

3. phosphomethylpyrimidine kinase, EC 2.7.4.7
   4-Amino-2-methyl-5-phosphomethylpyrimidine + ATP -> 2-Methyl-4-amino-5-hydroxymethylpyrimidine diphosphate + ADP  (cytosol)
   Genes: C405_RS14445

4. thiamine-phosphate diphosphorylase, EC 2.5.1.3
   2-Methyl-4-amino-5-hydroxymethylpyrimidine diphosphate + 4-Methyl-5-(2-phosphoethyl)-thiazole + H+ -> Diphosphate + Thiamin monophosphate  (cytosol)
   Genes: C405_RS05825

5. Thiamin Phosphatase, EC 3.1.3.1, 3.1.3.100, 3.1.3.2
   H2O + Thiamin monophosphate -> phosphate + Thiamin  (cytosol)
   Genes: WP_005418585.1

6. thiamine-phosphate kinase, EC 2.7.4.16
   ATP + Thiamin monophosphate -> ADP + Thiamine diphosphate  (cytosol)
   Genes: WP_005415269.1 or C405_RS19100

7. 4-amino-2-methyl-5-phosphomethylpyrimidine synthetase
   5-amino-1-(5-phospho-D-ribosyl)imidazole + H2O + NAD+ -> 4-Amino-2-methyl-5-phosphomethylpyrimidine + 2 Formate + 3 H+ + NADH  (cytosol)

8. thiazole phosphate synthesis
   ATP + L-cysteine + 1-deoxy-D-xylulose 5-phosphate + L-tyrosine -> 4-Hydroxy-benzyl alcohol + 4-Methyl-5-(2-phosphoethyl)-thiazole + L-alanine + AMP + CO2 + H2O + H+ + Diphosphate  (cytosol)
   Genes: unknown gene and C405_RS03370 and C405_RS06290 and C405_RS06285 and unknown genes

Subsystem: Thiamine metabolism